A KEGG organism pathway
Organism: Staphylococcus aureus subsp. aureus SA268 (CA-MRSA) (Prokaryotes > Bacteria > Bacilli > Staphylococcus)
Genes are placed on KEGG's reference pathway by orthology. The organism may not use every step.

Reaction sequence 1:
1) Pyruvate => (S)-2-Acetolactate. (S)-2-Acetolactate + CO2 <=> 2 Pyruvate (R00226, EC 2.2.1.6). Catalysed by acetolactate synthase I/II/III large subunit: ilvB (SA268_1966), SA268_2116; acetolactate synthase I/III small subunit: ilvH (SA268_1967).
2) (S)-2-Acetolactate <=> 3-Hydroxy-3-methyl-2-oxobutanoic acid (R05071, EC 1.1.1.86). Catalysed by ketol-acid reductoisomerase: ilvC (SA268_1968).
3) 3-Hydroxy-3-methyl-2-oxobutanoic acid => (R)-2,3-Dihydroxy-3-methylbutanoate. (R)-2,3-Dihydroxy-3-methylbutanoate + NADP+ <=> 3-Hydroxy-3-methyl-2-oxobutanoic acid + NADPH + H+ (R04440, EC 1.1.1.86). Catalysed by ketol-acid reductoisomerase: ilvC.
- Alternative to steps 2-3: (S)-2-Acetolactate => (R)-2,3-Dihydroxy-3-methylbutanoate. (R)-2,3-Dihydroxy-3-methylbutanoate + NADP+ <=> (S)-2-Acetolactate + NADPH + H+ (R04439, EC 1.1.1.86). Catalysed by ketol-acid reductoisomerase: ilvC.
4) (R)-2,3-Dihydroxy-3-methylbutanoate => 3-Methyl-2-oxobutanoic acid. (R)-2,3-Dihydroxy-3-methylbutanoate <=> 3-Methyl-2-oxobutanoic acid + H2O (R04441, EC 4.2.1.9). Catalysed by dihydroxy-acid dehydratase: ilvD (SA268_1965).
5) 3-Methyl-2-oxobutanoic acid <=> L-Valine. L-Valine + 2-Oxoglutarate <=> 3-Methyl-2-oxobutanoic acid + L-Glutamate (R01214, EC 2.6.1.42). Catalysed by branched-chain amino acid aminotransferase: SA268_0507.
6) New starting compound: 2-Oxobutanoate => (S)-2-Aceto-2-hydroxybutanoate. Pyruvate + 2-Oxobutanoate <=> (S)-2-Aceto-2-hydroxybutanoate + CO2 (R08648, EC 2.2.1.6). Catalysed by acetolactate synthase I/II/III large subunit: ilvB, SA268_2116; acetolactate synthase I/III small subunit: ilvH.
7) (S)-2-Aceto-2-hydroxybutanoate <=> (R)-3-Hydroxy-3-methyl-2-oxopentanoate (R05069, EC 1.1.1.86). Catalysed by ketol-acid reductoisomerase: ilvC.
8) (R)-3-Hydroxy-3-methyl-2-oxopentanoate => (R)-2,3-Dihydroxy-3-methylpentanoate. (R)-2,3-Dihydroxy-3-methylpentanoate + NADP+ <=> (R)-3-Hydroxy-3-methyl-2-oxopentanoate + NADPH + H+ (R05068, EC 1.1.1.86). Catalysed by ketol-acid reductoisomerase: ilvC.
9) (R)-2,3-Dihydroxy-3-methylpentanoate => (S)-3-Methyl-2-oxopentanoic acid. (R)-2,3-Dihydroxy-3-methylpentanoate <=> (S)-3-Methyl-2-oxopentanoic acid + H2O (R05070, EC 4.2.1.9). Catalysed by dihydroxy-acid dehydratase: ilvD.
10) (S)-3-Methyl-2-oxopentanoic acid <=> L-Isoleucine. L-Isoleucine + 2-Oxoglutarate <=> (S)-3-Methyl-2-oxopentanoic acid + L-Glutamate (R02199, EC 2.6.1.42). Catalysed by branched-chain amino acid aminotransferase: SA268_0507.

Reaction sequence 2 (genes listed for only part of it):
1) L-Aspartate => 4-Phospho-L-aspartate. ATP + L-Aspartate <=> ADP + 4-Phospho-L-aspartate (R00480, EC 2.7.2.4). Catalysed by aspartate kinase: SA268_1226, lysC (SA268_1288).
2) 4-Phospho-L-aspartate => L-Aspartate 4-semialdehyde. L-Aspartate 4-semialdehyde + Orthophosphate + NADP+ <=> 4-Phospho-L-aspartate + NADPH + H+ (R02291, EC 1.2.1.11). Catalysed by aspartate-semialdehyde dehydrogenase: asd (SA268_1289).
3) L-Aspartate 4-semialdehyde => L-Homoserine. L-Homoserine + NAD+ <=> L-Aspartate 4-semialdehyde + NADH + H+ (R01773, EC 1.1.1.3). Catalysed by homoserine dehydrogenase: SA268_1227. Alternatively: L-Homoserine + NADP+ <=> L-Aspartate 4-semialdehyde + NADPH + H+ (R01775, EC 1.1.1.3). Catalysed by homoserine dehydrogenase: SA268_1227.
4) L-Homoserine => O-Succinyl-L-homoserine. Succinyl-CoA + L-Homoserine <=> CoA + O-Succinyl-L-homoserine (R01777, EC 2.3.1.46). Catalysed by homoserine O-acetyltransferase/O-succinyltransferase: SA268_0013.
5) O-Succinyl-L-homoserine => L-Cystathionine. O-Succinyl-L-homoserine + L-Cysteine <=> L-Cystathionine + Succinate (R03260, EC 2.5.1.48). Catalysed by cystathionine gamma-synthase: SA268_0328.
6) From the product of step 3: L-Homoserine => O-Phospho-L-homoserine. ATP + L-Homoserine <=> ADP + O-Phospho-L-homoserine (R01771, EC 2.7.1.39). Catalysed by homoserine kinase: thrB (SA268_1229).
7) O-Phospho-L-homoserine => L-Cystathionine. Reaction R13363. No gene is listed for this step.
8) L-Cystathionine => L-Homocysteine. L-Cystathionine + H2O <=> L-Homocysteine + Ammonia + Pyruvate (R01286, EC 4.4.1.13). Catalysed by cysteine-S-conjugate beta-lyase: SA268_0327.
9) L-Homocysteine => L-Methionine. 5-Methyltetrahydrofolate + L-Homocysteine <=> Tetrahydrofolate + L-Methionine (R00946, EC 2.1.1.13). Catalysed by methionine synthase / methylenetetrahydrofolate reductase (NADH): SA268_0326. Alternatively: 5-Methyltetrahydropteroyltri-L-glutamate + L-Homocysteine <=> Tetrahydropteroyltri-L-glutamate + L-Methionine (R04405, EC 2.1.1.14). Catalysed by 5-methyltetrahydropteroyltriglutamate--homocysteine methyltransferase: metE (SA268_0325).

Reaction sequence 3:
1) Phosphoenolpyruvate + D-Erythrose 4-phosphate => 2-Dehydro-3-deoxy-D-arabino-heptonate 7-phosphate. Phosphoenolpyruvate + D-Erythrose 4-phosphate + H2O <=> 2-Dehydro-3-deoxy-D-arabino-heptonate 7-phosphate + Orthophosphate (R01826, EC 2.5.1.54). Catalysed by 3-deoxy-7-phosphoheptulonate synthase / chorismate mutase: SA268_1686.
2) 2-Dehydro-3-deoxy-D-arabino-heptonate 7-phosphate => 3-Dehydroquinate. 2-Dehydro-3-deoxy-D-arabino-heptonate 7-phosphate <=> 3-Dehydroquinate + Orthophosphate (R03083, EC 4.2.3.4). Catalysed by 3-dehydroquinate synthase: aroB (SA268_1359).
3) 3-Dehydroquinate => 3-Dehydroshikimate. 3-Dehydroquinate <=> 3-Dehydroshikimate + H2O (R03084, EC 4.2.1.10). Catalysed by 3-dehydroquinate dehydratase I: SA268_0756.
4) 3-Dehydroshikimate => Shikimate. Shikimate + NADP+ <=> 3-Dehydroshikimate + NADPH + H+ (R02413, EC 1.1.1.25). Catalysed by shikimate dehydrogenase: aroE (SA268_1553).
5) Shikimate => Shikimate 3-phosphate. ATP + Shikimate <=> ADP + Shikimate 3-phosphate (R02412, EC 2.7.1.71). Catalysed by shikimate kinase: SA268_1496.
6) Shikimate 3-phosphate => 5-O-(1-Carboxyvinyl)-3-phosphoshikimate. Phosphoenolpyruvate + Shikimate 3-phosphate <=> Orthophosphate + 5-O-(1-Carboxyvinyl)-3-phosphoshikimate (R03460, EC 2.5.1.19). Catalysed by 3-phosphoshikimate 1-carboxyvinyltransferase: aroA (SA268_1358).
7) 5-O-(1-Carboxyvinyl)-3-phosphoshikimate => Chorismate. 5-O-(1-Carboxyvinyl)-3-phosphoshikimate <=> Chorismate + Orthophosphate (R01714, EC 4.2.3.5). Catalysed by chorismate synthase: aroC (SA268_1360).

Reaction sequence 4:
1) Glycerone phosphate <=> D-Glyceraldehyde 3-phosphate. D-Glyceraldehyde 3-phosphate <=> Glycerone phosphate (R01015, EC 5.3.1.1). Catalysed by triosephosphate isomerase (TIM): tpiA (SA268_0728).
2) D-Glyceraldehyde 3-phosphate <=> 3-Phospho-D-glyceroyl phosphate. D-Glyceraldehyde 3-phosphate + Orthophosphate + NAD+ <=> 3-Phospho-D-glyceroyl phosphate + NADH + H+ (R01061, EC 1.2.1.12, 1.2.1.59). Catalysed by glyceraldehyde 3-phosphate dehydrogenase (phosphorylating): gap1 (SA268_0726); glyceraldehyde-3-phosphate dehydrogenase (NAD(P)+) (phosphorylating): gap2 (SA268_1635). Alternatively: D-Glyceraldehyde 3-phosphate + Orthophosphate + NADP+ <=> 3-Phospho-D-glyceroyl phosphate + NADPH + H+ (R01063, EC 1.2.1.59). Catalysed by glyceraldehyde-3-phosphate dehydrogenase (NAD(P)+) (phosphorylating): gap2.
3) 3-Phospho-D-glyceroyl phosphate <=> 3-Phospho-D-glycerate. ATP + 3-Phospho-D-glycerate <=> ADP + 3-Phospho-D-glyceroyl phosphate (R01512, EC 2.7.2.3). Catalysed by phosphoglycerate kinase: pgk (SA268_0727).
4) 3-Phospho-D-glycerate <=> 2-Phospho-D-glycerate. 2-Phospho-D-glycerate <=> 3-Phospho-D-glycerate (R01518, EC 5.4.2.11, 5.4.2.12). Catalysed by 2,3-bisphosphoglycerate-dependent phosphoglycerate mutase: SA268_0346, SA268_2322; 2,3-bisphosphoglycerate-independent phosphoglycerate mutase: pgm (SA268_0729).
5) 2-Phospho-D-glycerate <=> Phosphoenolpyruvate. 2-Phospho-D-glycerate <=> Phosphoenolpyruvate + H2O (R00658, EC 4.2.1.11). Catalysed by enolase 1/2/3: eno (SA268_0730).
6) Phosphoenolpyruvate => Pyruvate. ATP + Pyruvate <=> ADP + Phosphoenolpyruvate (R00200, EC 2.7.1.40). Catalysed by pyruvate kinase: pyk (SA268_1645).

Reaction sequence 5:
1) Chorismate => Anthranilate. Chorismate + Ammonia <=> Anthranilate + Pyruvate + H2O (R00985, EC 4.1.3.27). Catalysed by anthranilate synthase component I: trpE (SA268_1264); anthranilate synthase component II: trpG (SA268_1265). Alternatively: Chorismate + L-Glutamine <=> Anthranilate + Pyruvate + L-Glutamate (R00986, EC 4.1.3.27). Catalysed by anthranilate synthase component I: trpE; anthranilate synthase component II: trpG.
2) Anthranilate => N-(5-Phospho-D-ribosyl)anthranilate. N-(5-Phospho-D-ribosyl)anthranilate + Diphosphate <=> Anthranilate + 5-Phospho-alpha-D-ribose 1-diphosphate (R01073, EC 2.4.2.18). Catalysed by anthranilate phosphoribosyltransferase: trpD (SA268_1266).
3) N-(5-Phospho-D-ribosyl)anthranilate <=> 1-(2-Carboxyphenylamino)-1-deoxy-D-ribulose 5-phosphate (R03509, EC 5.3.1.24). Catalysed by phosphoribosylanthranilate isomerase: trpF (SA268_1268).
4) 1-(2-Carboxyphenylamino)-1-deoxy-D-ribulose 5-phosphate => Indoleglycerol phosphate. 1-(2-Carboxyphenylamino)-1-deoxy-D-ribulose 5-phosphate <=> Indoleglycerol phosphate + CO2 + H2O (R03508, EC 4.1.1.48). Catalysed by indole-3-glycerol phosphate synthase: trpC (SA268_1267).
5) Indoleglycerol phosphate => L-Tryptophan. L-Serine + Indoleglycerol phosphate <=> L-Tryptophan + D-Glyceraldehyde 3-phosphate + H2O (R02722, EC 4.2.1.20). Catalysed by tryptophan synthase alpha chain: trpA (SA268_1270); tryptophan synthase beta chain: trpB (SA268_1269).

Reaction sequence 6:
1) D-Fructose 6-phosphate + D-Glyceraldehyde 3-phosphate <=> D-Erythrose 4-phosphate + D-Xylulose 5-phosphate (R01067, EC 2.2.1.1). Catalysed by transketolase: SA268_1241.
2) D-Erythrose 4-phosphate + D-Fructose 6-phosphate <=> Sedoheptulose 7-phosphate + D-Glyceraldehyde 3-phosphate. Sedoheptulose 7-phosphate + D-Glyceraldehyde 3-phosphate <=> D-Erythrose 4-phosphate + D-Fructose 6-phosphate (R08575, EC 2.2.1.2). Catalysed by transaldolase: SA268_1728.
3) Sedoheptulose 7-phosphate + D-Glyceraldehyde 3-phosphate <=> D-Ribose 5-phosphate + D-Xylulose 5-phosphate (R01641, EC 2.2.1.1). Catalysed by transketolase: SA268_1241.
4) D-Xylulose 5-phosphate <=> D-Ribulose 5-phosphate. D-Ribulose 5-phosphate <=> D-Xylulose 5-phosphate (R01529, EC 5.1.3.1). Catalysed by ribulose-phosphate 3-epimerase: SA268_1114.
5) D-Ribulose 5-phosphate <=> D-Ribose 5-phosphate. D-Ribose 5-phosphate <=> D-Ribulose 5-phosphate (R01056, EC 5.3.1.6). Catalysed by ribose 5-phosphate isomerase A: SA268_2239.

Reaction sequence 7:
1) D-Ribulose 5-phosphate + Formaldehyde <=> D-arabino-Hex-3-ulose 6-phosphate (R05338, EC 4.1.2.43). Catalysed by 3-hexulose-6-phosphate synthase: SA268_0524.
2) D-arabino-Hex-3-ulose 6-phosphate <=> D-Fructose 6-phosphate (R05339, EC 5.3.1.27). Catalysed by 6-phospho-3-hexuloisomerase: SA268_0525.
3) D-Fructose 6-phosphate <=> D-Fructose 1,6-bisphosphate. ATP + D-Fructose 6-phosphate <=> ADP + D-Fructose 1,6-bisphosphate (R00756, EC 2.7.1.11). Catalysed by 6-phosphofructokinase 1: pfkA (SA268_1646).
4) D-Fructose 1,6-bisphosphate <=> D-Glyceraldehyde 3-phosphate. D-Fructose 1,6-bisphosphate <=> Glycerone phosphate + D-Glyceraldehyde 3-phosphate (R01068, EC 4.1.2.13). Catalysed by fructose-bisphosphate aldolase, class I: fda (SA268_2542); fructose-bisphosphate aldolase, class II: SA268_2038.

Reaction sequence 8:
1) Oxaloacetate + Acetyl-CoA => Citrate. Citrate + CoA <=> Acetyl-CoA + H2O + Oxaloacetate (R00351, EC 2.3.3.5). Catalysed by 2-methylcitrate synthase: citZ (SA268_1643).
2) Citrate => Isocitrate. Citrate <=> cis-Aconitate + H2O (R01325, EC 4.2.1.3). Catalysed by aconitate hydratase A / 2-methylisocitrate dehydratase: citB (SA268_1248). Then: Isocitrate <=> cis-Aconitate + H2O (R01900, EC 4.2.1.3). Catalysed by aconitate hydratase A / 2-methylisocitrate dehydratase: citB. Alternatively: Citrate <=> Isocitrate (R01324, EC 4.2.1.3). Catalysed by aconitate hydratase A / 2-methylisocitrate dehydratase: citB.
3) Isocitrate => 2-Oxoglutarate. Isocitrate + NADP+ <=> Oxalosuccinate + NADPH + H+ (R01899, EC 1.1.1.42). Catalysed by isocitrate dehydrogenase: icd (SA268_1642). Then: Oxalosuccinate <=> 2-Oxoglutarate + CO2 (R00268, EC 1.1.1.42). Catalysed by isocitrate dehydrogenase: icd. Alternatively: Isocitrate + NADP+ <=> 2-Oxoglutarate + CO2 + NADPH + H+ (R00267, EC 1.1.1.42). Catalysed by isocitrate dehydrogenase: icd.

Reaction sequence 9:
1) Carbamoyl phosphate + L-Ornithine => L-Citrulline. Carbamoyl phosphate + L-Ornithine <=> Orthophosphate + L-Citrulline (R01398, EC 2.1.3.3). Catalysed by ornithine carbamoyltransferase: otc (SA268_1057), arcB (SA268_2571).
2) L-Citrulline + L-Aspartate => N-(L-Arginino)succinate. ATP + L-Citrulline + L-Aspartate <=> AMP + Diphosphate + N-(L-Arginino)succinate (R01954, EC 6.3.4.5). Catalysed by argininosuccinate synthase: argG (SA268_0843).
3) N-(L-Arginino)succinate => L-Arginine + Fumarate. N-(L-Arginino)succinate <=> Fumarate + L-Arginine (R01086, EC 4.3.2.1). Catalysed by argininosuccinate lyase: argH (SA268_0842).

Reaction sequence 10:
1) L-Serine => O-Acetyl-L-serine. L-Serine + Acetyl-CoA <=> O-Acetyl-L-serine + CoA (R00586, EC 2.3.1.30). Catalysed by serine O-acetyltransferase: cysE (SA268_0481).
2) O-Acetyl-L-serine + Hydrogen sulfide => L-Cysteine. O-Acetyl-L-serine + Hydrogen sulfide <=> L-Cysteine + Acetate (R00897, EC 2.5.1.47). Catalysed by cysteine synthase: SA268_0465.

Reaction sequence 11 (genes listed for only part of it):
1) L-Aspartate => 4-Phospho-L-aspartate. Reaction R00480 (SA268_1226, lysC), as in step 1 of reaction sequence 2.
2) 4-Phospho-L-aspartate => L-Aspartate 4-semialdehyde. Reaction R02291 (asd), as in step 2 of reaction sequence 2.
3) L-Aspartate 4-semialdehyde => (2S,4S)-4-Hydroxy-2,3,4,5-tetrahydrodipicolinate. L-Aspartate 4-semialdehyde + Pyruvate <=> (2S,4S)-4-Hydroxy-2,3,4,5-tetrahydrodipicolinate + H2O (R10147, EC 4.3.3.7). Catalysed by 4-hydroxy-tetrahydrodipicolinate synthase: dapA (SA268_1290).
4) (2S,4S)-4-Hydroxy-2,3,4,5-tetrahydrodipicolinate => 2,3,4,5-Tetrahydrodipicolinate. 2,3,4,5-Tetrahydrodipicolinate + NAD+ + H2O <=> (2S,4S)-4-Hydroxy-2,3,4,5-tetrahydrodipicolinate + NADH + H+ (R04198, EC 1.17.1.8). Catalysed by 4-hydroxy-tetrahydrodipicolinate reductase: dapB (SA268_1291). Alternatively: 2,3,4,5-Tetrahydrodipicolinate + NADP+ + H2O <=> (2S,4S)-4-Hydroxy-2,3,4,5-tetrahydrodipicolinate + NADPH + H+ (R04199, EC 1.17.1.8). Catalysed by 4-hydroxy-tetrahydrodipicolinate reductase: dapB.
5) 2,3,4,5-Tetrahydrodipicolinate => N-Acetyl-L-2-amino-6-oxopimelate. 2,3,4,5-Tetrahydrodipicolinate + Acetyl-CoA + H2O <=> N-Acetyl-L-2-amino-6-oxopimelate + CoA (R04364, EC 2.3.1.89). Catalysed by tetrahydrodipicolinate N-acetyltransferase: dapD (SA268_1292).
6) N-Acetyl-L-2-amino-6-oxopimelate => N6-Acetyl-LL-2,6-diaminoheptanedioate. N6-Acetyl-LL-2,6-diaminoheptanedioate + 2-Oxoglutarate <=> N-Acetyl-L-2-amino-6-oxopimelate + L-Glutamate (R04467, EC 2.6.1.-). Catalysed by aminotransferase: SA268_0937.
7) N6-Acetyl-LL-2,6-diaminoheptanedioate => LL-2,6-Diaminoheptanedioate. Reaction R02733. No gene is listed for this step.
8) LL-2,6-Diaminoheptanedioate => meso-2,6-Diaminoheptanedioate. Reaction R02735. No gene is listed for this step.
9) meso-2,6-Diaminoheptanedioate => L-Lysine. meso-2,6-Diaminoheptanedioate <=> L-Lysine + CO2 (R00451, EC 4.1.1.20). Catalysed by diaminopimelate decarboxylase: lysA (SA268_1295).

Reaction sequence 12 (genes listed for only part of it):
1) 5-Phospho-alpha-D-ribose 1-diphosphate => 1-(5-Phospho-D-ribosyl)-ATP. 1-(5-Phospho-D-ribosyl)-ATP + Diphosphate <=> ATP + 5-Phospho-alpha-D-ribose 1-diphosphate (R01071, EC 2.4.2.17). Catalysed by ATP phosphoribosyltransferase: hisG (SA268_2618).
2) 1-(5-Phospho-D-ribosyl)-ATP => Phosphoribosyl-AMP. 1-(5-Phospho-D-ribosyl)-ATP + H2O <=> Phosphoribosyl-AMP + Diphosphate (R04035, EC 3.6.1.31). Catalysed by phosphoribosyl-AMP cyclohydrolase / phosphoribosyl-ATP pyrophosphohydrolase: hisIE (SA268_2611).
3) Phosphoribosyl-AMP => 5-(5-Phospho-D-ribosylaminoformimino)-1-(5-phosphoribosyl)-imidazole-4-carboxamide. Phosphoribosyl-AMP + H2O <=> 5-(5-Phospho-D-ribosylaminoformimino)-1-(5-phosphoribosyl)-imidazole-4-carboxamide (R04037, EC 3.5.4.19). Catalysed by phosphoribosyl-AMP cyclohydrolase / phosphoribosyl-ATP pyrophosphohydrolase: hisIE.
4) 5-(5-Phospho-D-ribosylaminoformimino)-1-(5-phosphoribosyl)-imidazole-4-carboxamide <=> N-(5'-Phospho-D-1'-ribulosylformimino)-5-amino-1-(5''-phospho-D-ribosyl)-4-imidazolecarboxamide (R04640, EC 5.3.1.16). Catalysed by phosphoribosylformimino-5-aminoimidazole carboxamide ribotide isomerase: hisA (SA268_2613).
5) N-(5'-Phospho-D-1'-ribulosylformimino)-5-amino-1-(5''-phospho-D-ribosyl)-4-imidazolecarboxamide => D-erythro-1-(Imidazol-4-yl)glycerol 3-phosphate. N-(5'-Phospho-D-1'-ribulosylformimino)-5-amino-1-(5''-phospho-D-ribosyl)-4-imidazolecarboxamide + L-Glutamine <=> D-erythro-1-(Imidazol-4-yl)glycerol 3-phosphate + 1-(5'-Phosphoribosyl)-5-amino-4-imidazolecarboxamide + L-Glutamate (R04558, EC 4.3.2.10). Catalysed by imidazole glycerol-phosphate synthase subunit HisF: hisF (SA268_2612); imidazole glycerol-phosphate synthase subunit HisH: hisH (SA268_2614).
6) D-erythro-1-(Imidazol-4-yl)glycerol 3-phosphate => 3-(Imidazol-4-yl)-2-oxopropyl phosphate. D-erythro-1-(Imidazol-4-yl)glycerol 3-phosphate <=> 3-(Imidazol-4-yl)-2-oxopropyl phosphate + H2O (R03457, EC 4.2.1.19). Catalysed by imidazoleglycerol-phosphate dehydratase: hisB (SA268_2615).
7) 3-(Imidazol-4-yl)-2-oxopropyl phosphate => L-Histidinol phosphate. L-Histidinol phosphate + 2-Oxoglutarate <=> 3-(Imidazol-4-yl)-2-oxopropyl phosphate + L-Glutamate (R03243, EC 2.6.1.9). Catalysed by histidinol-phosphate aminotransferase: SA268_0676, hisC (SA268_2616).
8) L-Histidinol phosphate => L-Histidinol. Reaction R03013. No gene is listed for this step.
9) L-Histidinol => L-Histidinal. L-Histidinol + NAD+ <=> L-Histidinal + NADH + H+ (R03012, EC 1.1.1.23). Catalysed by histidinol dehydrogenase: hisD (SA268_2617).
10) L-Histidinal => L-Histidine. L-Histidinal + H2O + NAD+ <=> L-Histidine + NADH + H+ (R01163, EC 1.1.1.23). Catalysed by histidinol dehydrogenase: hisD.

Reaction sequence 13 (genes listed for only part of it):
1) L-Methionine => S-Adenosyl-L-methionine. Orthophosphate + Diphosphate + S-Adenosyl-L-methionine <=> ATP + L-Methionine + H2O (R00177, EC 2.5.1.6). Catalysed by S-adenosylmethionine synthetase: SA268_1734.
2) S-Adenosyl-L-methionine => S-Adenosyl-L-homocysteine. Reaction R10404. No gene is listed for this step.
3) S-Adenosyl-L-homocysteine => S-Ribosyl-L-homocysteine. S-Adenosyl-L-homocysteine + H2O <=> S-Ribosyl-L-homocysteine + Adenine (R00194, EC 3.2.2.9). Catalysed by adenosylhomocysteine nucleosidase: pfs (SA268_1556).
4) S-Ribosyl-L-homocysteine => L-Homocysteine. S-Ribosyl-L-homocysteine <=> (S)-4,5-Dihydroxypentane-2,3-dione + L-Homocysteine (R01291, EC 4.4.1.21). Catalysed by S-ribosylhomocysteine lyase: luxS (SA268_2047).
5) L-Homocysteine => L-Cystathionine. O-Acetyl-L-serine + L-Homocysteine <=> L-Cystathionine + Acetate (R10305, EC 2.5.1.134). Catalysed by cystathionine beta-synthase (O-acetyl-L-serine): SA268_0411.
6) L-Cystathionine => L-Cysteine. L-Cystathionine + H2O <=> L-Cysteine + Ammonia + 2-Oxobutanoate (R01001, EC 4.4.1.1). Catalysed by cystathionine gamma-lyase / homocysteine desulfhydrase: SA268_0412.

Reaction sequence 14 (genes listed for only part of it):
1) L-Glutamate => N-Acetyl-L-glutamate. Acetyl-CoA + L-Glutamate <=> CoA + N-Acetyl-L-glutamate (R00259, EC 2.3.1.1). Catalysed by glutamate N-acetyltransferase / amino-acid N-acetyltransferase: argJ (SA268_0160).
2) N-Acetyl-L-glutamate => N-Acetyl-L-glutamate 5-phosphate. ATP + N-Acetyl-L-glutamate <=> ADP + N-Acetyl-L-glutamate 5-phosphate (R02649, EC 2.7.2.8). Catalysed by acetylglutamate kinase: SA268_0159.
3) N-Acetyl-L-glutamate 5-phosphate => N-Acetyl-L-glutamate 5-semialdehyde. N-Acetyl-L-glutamate 5-semialdehyde + Orthophosphate + NADP+ <=> N-Acetyl-L-glutamate 5-phosphate + NADPH + H+ (R03443, EC 1.2.1.38). Catalysed by N-acetyl-gamma-glutamyl-phosphate reductase: argC (SA268_0161).
4) N-Acetyl-L-glutamate 5-semialdehyde => N-Acetylornithine. Reaction R02283. No gene is listed for this step.
5) N-Acetylornithine => L-Ornithine. N-Acetylornithine + L-Glutamate <=> L-Ornithine + N-Acetyl-L-glutamate (R02282, EC 2.3.1.35). Catalysed by glutamate N-acetyltransferase / amino-acid N-acetyltransferase: argJ.

Reaction sequence 15:
1) Chorismate <=> Prephenate (R01715, EC 5.4.99.5). Catalysed by chorismate mutase: SA268_1599; 3-deoxy-7-phosphoheptulonate synthase / chorismate mutase: SA268_1686.
2) Prephenate => Phenylpyruvate. Prephenate <=> Phenylpyruvate + H2O + CO2 (R01373, EC 4.2.1.51). Catalysed by prephenate dehydratase: SA268_1912.
3) Phenylpyruvate => L-Phenylalanine. L-Phenylalanine + 2-Oxoglutarate <=> Phenylpyruvate + L-Glutamate (R00694, EC 2.6.1.9). Catalysed by histidinol-phosphate aminotransferase: SA268_0676, hisC.

Reaction sequence 16:
1) Chorismate => Prephenate. Reaction R01715 (SA268_1599, SA268_1686), as in step 1 of reaction sequence 15.
2) Prephenate => 3-(4-Hydroxyphenyl)pyruvate. Prephenate + NAD+ <=> 3-(4-Hydroxyphenyl)pyruvate + CO2 + NADH + H+ (R01728, EC 1.3.1.12). Catalysed by prephenate dehydrogenase: SA268_1262.
3) 3-(4-Hydroxyphenyl)pyruvate => L-Tyrosine. L-Tyrosine + 2-Oxoglutarate <=> 3-(4-Hydroxyphenyl)pyruvate + L-Glutamate (R00734, EC 2.6.1.9). Catalysed by histidinol-phosphate aminotransferase: SA268_0676, hisC.

Reaction sequence 17 (genes listed for only part of it):
1) Pyruvate => (R)-2-Methylmalate. Reaction R07399. No gene is listed for this step.
2) (R)-2-Methylmalate => 2-Methylmaleate. (R)-2-Methylmalate <=> 2-Methylmaleate + H2O (R03896, EC 4.2.1.35). Catalysed by 3-isopropylmalate/(R)-2-methylmalate dehydratase large subunit: leuC (SA268_1971); 3-isopropylmalate/(R)-2-methylmalate dehydratase small subunit: leuD (SA268_1972).
3) 2-Methylmaleate => D-erythro-3-Methylmalate. 2-Methylmaleate + H2O <=> D-erythro-3-Methylmalate (R03898, EC 4.2.1.35). Catalysed by 3-isopropylmalate/(R)-2-methylmalate dehydratase large subunit: leuC; 3-isopropylmalate/(R)-2-methylmalate dehydratase small subunit: leuD.
4) D-erythro-3-Methylmalate => 2-Oxobutanoate. 2-Oxobutanoate + CO2 + NADH + H+ <=> D-erythro-3-Methylmalate + NAD+ (R00994, EC 1.1.1.85). Catalysed by 3-isopropylmalate dehydrogenase: leuB (SA268_1970).

Further reactions:
- N-Succinyl-LL-2,6-diaminoheptanedioate => LL-2,6-Diaminoheptanedioate. N-Succinyl-LL-2,6-diaminoheptanedioate + H2O <=> Succinate + LL-2,6-Diaminoheptanedioate (R02734, EC 3.5.1.18). Catalysed by succinyl-diaminopimelate desuccinylase: SA268_1700, SA268_1938.
- L-Threonine => 2-Oxobutanoate. L-Threonine <=> 2-Oxobutanoate + Ammonia (R00996, EC 4.3.1.19). Catalysed by threonine dehydratase: tdcB (SA268_1332), ilvA (SA268_1973).
- L-Arginine => L-Ornithine + Urea. L-Arginine + H2O <=> L-Ornithine + Urea (R00551, EC 3.5.3.1). Catalysed by arginase: rocF (SA268_2075).
- O-Phospho-L-homoserine => L-Threonine. O-Phospho-L-homoserine + H2O <=> L-Threonine + Orthophosphate (R01466, EC 4.2.3.1). Catalysed by threonine synthase: thrC (SA268_1228).
- (S)-1-Pyrroline-5-carboxylate => L-Proline. L-Proline + NADP+ <=> (S)-1-Pyrroline-5-carboxylate + NADPH + H+ (R01251, EC 1.5.1.2). Catalysed by pyrroline-5-carboxylate reductase: SA268_1461.
- 3-Phospho-D-glycerate <=> 3-Phosphonooxypyruvate. 3-Phospho-D-glycerate + NAD+ <=> 3-Phosphonooxypyruvate + NADH + H+ (R01513, EC 1.1.1.95). Catalysed by D-3-phosphoglycerate dehydrogenase / 2-oxoglutarate reductase: SA268_1671.
- L-Arogenate => L-Phenylalanine. L-Arogenate <=> L-Phenylalanine + H2O + CO2 (R00691, EC 4.2.1.51). Catalysed by prephenate dehydratase: SA268_1912.
- D-Ribose 5-phosphate => 5-Phospho-alpha-D-ribose 1-diphosphate. ATP + D-Ribose 5-phosphate <=> AMP + 5-Phospho-alpha-D-ribose 1-diphosphate (R01049, EC 2.7.6.1). Catalysed by ribose-phosphate pyrophosphokinase: prs (SA268_0452).
- Pyruvate => Oxaloacetate. ATP + Pyruvate + HCO3- <=> ADP + Orthophosphate + Oxaloacetate (R00344, EC 6.4.1.1). Catalysed by pyruvate carboxylase: SA268_1002.
- 3-Methyl-2-oxobutanoic acid => alpha-Isopropylmalate. alpha-Isopropylmalate + CoA <=> Acetyl-CoA + 3-Methyl-2-oxobutanoic acid + H2O (R01213, EC 2.3.3.13). Catalysed by 2-isopropylmalate synthase: leuA (SA268_1969).
- alpha-Isopropylmalate => (2R,3S)-3-Isopropylmalate. (2R,3S)-3-Isopropylmalate <=> alpha-Isopropylmalate (R10170, EC 4.2.1.33). Catalysed by 3-isopropylmalate/(R)-2-methylmalate dehydratase large subunit: leuC; 3-isopropylmalate/(R)-2-methylmalate dehydratase small subunit: leuD.
- (2R,3S)-3-Isopropylmalate => 4-Methyl-2-oxopentanoate. (2R,3S)-3-Isopropylmalate + NAD+ <=> 4-Methyl-2-oxopentanoate + CO2 + NADH + H+ (R10052, EC 1.1.1.85). Catalysed by 3-isopropylmalate dehydrogenase: leuB.
- L-Glutamate => L-Glutamine. ATP + L-Glutamate + Ammonia <=> ADP + Orthophosphate + L-Glutamine (R00253, EC 6.3.1.2). Catalysed by glutamine synthetase: glnA (SA268_1201).
- L-Glutamine => L-Glutamate. 2 L-Glutamate + NADP+ <=> L-Glutamine + 2-Oxoglutarate + NADPH + H+ (R00114, EC 1.4.1.13). Catalysed by glutamate synthase (NADPH) large chain: gltA (SA268_0423); glutamate synthase (NADPH) small chain: gltB (SA268_0424).
- L-Threonine <=> Glycine. L-Threonine <=> Glycine + Acetaldehyde (R00751, EC 4.1.2.48). Catalysed by threonine aldolase: SA268_1219.
- Glycine <=> L-Serine. 5,10-Methylenetetrahydrofolate + Glycine + H2O <=> Tetrahydrofolate + L-Serine (R00945, EC 2.1.2.1). Catalysed by glycine hydroxymethyltransferase: glyA (SA268_2026).
- L-Serine => Pyruvate. L-Serine <=> Pyruvate + Ammonia (R00220, EC 4.3.1.17, 4.3.1.19). Catalysed by L-serine dehydratase: SA268_2444, SA268_2445; threonine dehydratase: tdcB, ilvA.
- (S)-1-Pyrroline-5-carboxylate => L-Proline. L-Proline + NAD+ <=> (S)-1-Pyrroline-5-carboxylate + NADH + H+ (R01248, EC 1.5.1.2). Catalysed by pyrroline-5-carboxylate reductase: SA268_1461.
- O-Phospho-L-serine => L-Cysteine. O-Phospho-L-serine + Hydrogen sulfide <=> L-Cysteine + Orthophosphate (R07274, EC 2.5.1.47). Catalysed by cysteine synthase: SA268_0465.
- L-Histidinol => L-Histidine. L-Histidinol + 2 NAD+ + H2O <=> L-Histidine + 2 NADH + 2 H+ (R01158, EC 1.1.1.23). Catalysed by histidinol dehydrogenase: hisD.
- L-Leucine <=> 4-Methyl-2-oxopentanoate. L-Leucine + 2-Oxoglutarate <=> 4-Methyl-2-oxopentanoate + L-Glutamate (R01090, EC 2.6.1.42). Catalysed by branched-chain amino acid aminotransferase: SA268_0507.

Name of this pathway: Biosynthesis of amino acids - Staphylococcus aureus subsp. aureus SA268 (CA-MRSA)
KEGG pathway saug01230
Class: Pathway map

Modules complete in this genome:
- Valine/isoleucine biosynthesis, pyruvate => valine / 2-oxobutanoate => isoleucine (M00019)
- Cysteine biosynthesis, serine => cysteine (M00021)
- Shikimate pathway, phosphoenolpyruvate + erythrose-4P => chorismate (M00022)
- Tryptophan biosynthesis, chorismate => tryptophan (M00023)
- Formaldehyde assimilation, ribulose monophosphate pathway (M00345)
- Citrate cycle, first carbon oxidation, oxaloacetate => 2-oxoglutarate (M00010)
- Glycolysis, core module involving three-carbon compounds (M00002)
- PRPP biosynthesis, ribose-5P => PRPP (M00005)
- Pentose phosphate pathway, non-oxidative phase, fructose-6P => ribose-5P (M00007)
- Methionine biosynthesis, aspartate => homoserine => methionine (M00017)
- Threonine biosynthesis, aspartate => homoserine => threonine (M00018)
- Isoleucine biosynthesis, threonine => 2-oxobutanoate => isoleucine (M00570)
- Pentose phosphate pathway, archaea, fructose-6P => ribose-5P (M00580)
- Leucine biosynthesis, 2-oxoisovalerate => 2-oxoisocaproate (M00432)
- Arginine biosynthesis, ornithine => arginine (M00844)
